A KEGG organism pathway
Organism: Methanosarcina mazei Go1 (Prokaryotes > Archaea > Methanobacteriota > Methanosarcina)
The steps and any description are KEGG's general ones. This genome's genes are matched to them by orthology.

Genes:
  MM_1069: Cation-transporting ATPase [K01539; EC 7.2.2.13]
  MM_2836: Enolase [K01689; EC 4.2.1.11]

This pathway is Cytoskeleton in muscle cells - Methanosarcina mazei Go1.
KEGG pathway mma04820
Class: Cellular Processes > Cell motility
